Valine, leucine and isoleucine biosynthesis in Shigella flexneri
Subsystem of 623.0 (lanl/friendlyNets), a genome-scale metabolic model of Shigella flexneri. It holds 11 reactions and 12 genes.
The model file names no subsystems; reactions are grouped by the subsystem or pathway that their identifiers have in BiGG, VMH, KEGG or MetaCyc, so a group may be only a fragment of its pathway.

1. (R)-2,3-Dihydroxy-3-methylpentanoate:NADP+ oxidoreductase (isomerizing), EC 1.1.1.86
   2,3-Dihydroxy-3-methylvalerate + NADP <-> (R)-3-Hydroxy-3-methyl-2-oxopentanoate + NADPH + H+  (cytosol)
   Genes: QKW73337.1

2. L-Valine:pyruvate aminotransferase, EC 2.6.1.66
   L-Valine + Pyruvate <-> L-Alanine + 3-Methyl-2-oxobutanoate  (cytosol)
   Genes: QKW73628.1

3. acetyl-CoA:3-methyl-2-oxobutanoate C-acetyltransferase (thioester-hydrolysing, carboxymethyl-forming), EC 2.3.3.13, 4.1.3.12
   H2O + Acetyl-CoA + 3-Methyl-2-oxobutanoate -> 2-Isopropylmalate + CoA + H+  (cytosol)
   Genes: QKW72782.1

4. 2-Isopropylmalate hydro-lyase, EC 4.2.1.33
   2-Isopropylmalate <-> H2O + 2-Isopropylmaleate  (cytosol)
   Genes: QKW72785.1 or (QKW72785.1 and QKW72784.1) or QKW72784.1

5. 3-Isopropylmalate hydro-lyase, EC 4.2.1.33
   3-Isopropylmalate <-> 2-Isopropylmaleate + H2O  (cytosol)
   Genes: QKW72785.1 or (QKW72785.1 and QKW72784.1) or QKW72784.1

6. 3-Isopropylmalate:NAD+ oxidoreductase, EC 1.1.1.85
   NAD + 3-Isopropylmalate <-> 2-isopropyl-3-oxosuccinate + NADH + H+  (cytosol)
   Genes: QKW72783.1

7. 2-Oxo-4-methyl-3-carboxypentanoate decarboxylation
   H+ + 2-isopropyl-3-oxosuccinate -> CO2 + 4MOP  (cytosol)

8. (R)-2,3-Dihydroxy-3-methylpentanoate hydro-lyase, EC 4.2.1.9
   2,3-Dihydroxy-3-methylvalerate -> H2O + 3MOP  (cytosol)
   Genes: QKW73340.1

9. (2R,3S)-3-methylmalate:NAD+ oxidoreductase, EC 1.1.1.85
   NADH + CO2 + 2-Oxobutyrate <-> D-erythro-3-Methylmalate + NAD  (cytosol)
   Genes: QKW72783.1

10. (R)-2,3-Dihydroxy-3-methylbutanoate:NADP+ oxidoreductase (isomerizing), EC 1.1.1.86
   NADP + 2,3-Dihydroxy-isovalerate <-> 2-Oxo-3-hydroxyisovalerate + NADPH + H+  (cytosol)
   Genes: QKW73337.1

11. pyruvate:2-oxobutanoate acetaldehydetransferase (decarboxylating), EC 2.2.1.6
   Pyruvate + H+ + 2-Oxobutyrate -> 2-Aceto-2-hydroxybutanoate + CO2  (cytosol)
   Genes: QKW73425.1 or QKW76136.1 or QKW73342.1 or QKW73343.1 or QKW73424.1

Genes: QKW72782.1, QKW73337.1, QKW73628.1, QKW72785.1, QKW72784.1, QKW72783.1, QKW73340.1, QKW73425.1, QKW76136.1, QKW73342.1, QKW73343.1, QKW73424.1